Carbapenem biosynthesis - Mycobacteroides abscessus subsp. massiliense GO 06
KEGG pathway mmv00332
Organism: Mycobacteroides abscessus subsp. massiliense GO 06 (Prokaryotes > Bacteria > Actinomycetota > Mycobacteroides)
The steps and any description are KEGG's general ones. This genome's genes are matched to them by orthology.
Class: Metabolism > Biosynthesis of other secondary metabolites

Carbapenems are broad-spectrum beta-lactam antibiotics, which are often considered as the antibiotics of last resort. A naturally occurring carbapenem, thienamycin, was first discovered in Streptomyces cattleya. This diagram shows how a simple carbapenem, carbapenem-3-carboxylate, is synthesized from malonyl-CoA and pyrroline-5-carboxylate. For structurally complex carbapenems, such as thienamycin, olivanic acid, epi-thienamycin and carbapenems of the OA-6129 group, uncertainty remains about the mechanism and timing for the inversion of the C-5 carbapenam bridgehead, the desaturation of the C-2/C-3 bond and the attachment of the C-2 and C-6 side chains.

## Reactions
L-Glutamate => L-Glutamyl 5-phosphate. ATP + L-Glutamate <=> ADP + L-Glutamyl 5-phosphate (R00239, EC 2.7.2.11). Catalysed by glutamate 5-kinase: MYCMA_0885.
L-Glutamyl 5-phosphate => L-Glutamate 5-semialdehyde. L-Glutamate 5-semialdehyde + Orthophosphate + NADP+ <=> L-Glutamyl 5-phosphate + NADPH + H+ (R03313, EC 1.2.1.41). Catalysed by glutamate-5-semialdehyde dehydrogenase: MYCMA_10515.
